Metabolic pathways - Tropheryma whipplei TW08/27 (part 2 of 3)
KEGG pathway tws01100
Organism: Tropheryma whipplei TW08/27 (Prokaryotes > Bacteria > Actinomycetota > Tropheryma)
Genes are placed on KEGG's reference pathway by orthology. The organism may not use every step.

[C5 isoprenoid biosynthesis, non-mevalonate pathway (module M00096, partly present)]
Step 1: D-Glyceraldehyde 3-phosphate + Pyruvate <=> 1-Deoxy-D-xylulose 5-phosphate. Pyruvate + D-Glyceraldehyde 3-phosphate <=> 1-Deoxy-D-xylulose 5-phosphate + CO2 (R05636, EC 2.2.1.7). Catalysed by 1-deoxy-D-xylulose-5-phosphate synthase: Dxs (TW280).
Step 2: 1-Deoxy-D-xylulose 5-phosphate <=> 2-C-Methyl-D-erythritol 4-phosphate. 2-C-Methyl-D-erythritol 4-phosphate + NADP+ <=> 1-Deoxy-D-xylulose 5-phosphate + NADPH + H+ (R05688, EC 1.1.1.267). Catalysed by 1-deoxy-D-xylulose-5-phosphate reductoisomerase: dxr (TW099).
Step 3: 2-C-Methyl-D-erythritol 4-phosphate <=> 4-(Cytidine 5'-diphospho)-2-C-methyl-D-erythritol. 2-C-Methyl-D-erythritol 4-phosphate + CTP <=> 4-(Cytidine 5'-diphospho)-2-C-methyl-D-erythritol + Diphosphate (R05633, EC 2.7.7.60). Catalysed by 2-C-methyl-D-erythritol 4-phosphate cytidylyltransferase / 2-C-methyl-D-erythritol 2,4-cyclodiphosphate synthase: TW422.
Step 4: 4-(Cytidine 5'-diphospho)-2-C-methyl-D-erythritol <=> 2-Phospho-4-(cytidine 5'-diphospho)-2-C-methyl-D-erythritol. 4-(Cytidine 5'-diphospho)-2-C-methyl-D-erythritol + ATP <=> 2-Phospho-4-(cytidine 5'-diphospho)-2-C-methyl-D-erythritol + ADP (R05634, EC 2.7.1.148). Catalysed by 4-diphosphocytidyl-2-C-methyl-D-erythritol kinase: ispE (TW159).
Step 5: 2-Phospho-4-(cytidine 5'-diphospho)-2-C-methyl-D-erythritol <=> 2-C-Methyl-D-erythritol 2,4-cyclodiphosphate. 2-Phospho-4-(cytidine 5'-diphospho)-2-C-methyl-D-erythritol <=> 2-C-Methyl-D-erythritol 2,4-cyclodiphosphate + CMP (R05637, EC 4.6.1.12). Catalysed by 2-C-methyl-D-erythritol 4-phosphate cytidylyltransferase / 2-C-methyl-D-erythritol 2,4-cyclodiphosphate synthase: TW422.
Step 6: 2-C-Methyl-D-erythritol 2,4-cyclodiphosphate <=> 1-Hydroxy-2-methyl-2-butenyl 4-diphosphate. 2-C-Methyl-D-erythritol 2,4-cyclodiphosphate + 2 Reduced ferredoxin <=> 1-Hydroxy-2-methyl-2-butenyl 4-diphosphate + H2O + 2 Oxidized ferredoxin (R08689, EC 1.17.7.1). Catalysed by (E)-4-hydroxy-3-methylbut-2-enyl-diphosphate synthase: ispG (TW586). Alternatively: 1-Hydroxy-2-methyl-2-butenyl 4-diphosphate + H2O + Oxidized flavodoxin <=> 2-C-Methyl-D-erythritol 2,4-cyclodiphosphate + Reduced flavodoxin (R10859, EC 1.17.7.3). Catalysed by (E)-4-hydroxy-3-methylbut-2-enyl-diphosphate synthase: ispG.
Step 7: 1-Hydroxy-2-methyl-2-butenyl 4-diphosphate <=> Isopentenyl diphosphate. 1-Hydroxy-2-methyl-2-butenyl 4-diphosphate + 2 Reduced ferredoxin + 2 H+ <=> Isopentenyl diphosphate + 2 Oxidized ferredoxin + H2O (R05884, EC 1.17.7.4). Catalysed by 4-hydroxy-3-methylbut-2-en-1-yl diphosphate reductase: ispH (TW664).
Step 8: Isopentenyl diphosphate <=> Dimethylallyl diphosphate. Reaction R01123. No gene is listed for this step.

[Menaquinone biosynthesis, chorismate (+ polyprenyl-PP) => menaquinol (module M00116, partly present)]
Step 1: Chorismate <=> Isochorismate (R01717, EC 5.4.4.2). Catalysed by menaquinone-specific isochorismate synthase: TW062.
Step 2: Isochorismate <=> 2-Succinyl-5-enolpyruvyl-6-hydroxy-3-cyclohexene-1-carboxylate. Isochorismate + 2-Oxoglutarate <=> 2-Succinyl-5-enolpyruvyl-6-hydroxy-3-cyclohexene-1-carboxylate + CO2 (R08165, EC 2.2.1.9). Catalysed by 2-succinyl-5-enolpyruvyl-6-hydroxy-3-cyclohexene-1-carboxylate synthase: menD (TW078).
Step 3: 2-Succinyl-5-enolpyruvyl-6-hydroxy-3-cyclohexene-1-carboxylate <=> (1R,6R)-6-Hydroxy-2-succinylcyclohexa-2,4-diene-1-carboxylate. Reaction R08166. No gene is listed for this step.
Step 4: (1R,6R)-6-Hydroxy-2-succinylcyclohexa-2,4-diene-1-carboxylate <=> 2-Succinylbenzoate. 2-Succinylbenzoate + H2O <=> (1R,6R)-6-Hydroxy-2-succinylcyclohexa-2,4-diene-1-carboxylate (R04031, EC 4.2.1.113). Catalysed by o-succinylbenzoate synthase: TW751.
Step 5: 2-Succinylbenzoate <=> 2-Succinylbenzoyl-CoA. ATP + 2-Succinylbenzoate + CoA <=> AMP + Diphosphate + 2-Succinylbenzoyl-CoA (R04030, EC 6.2.1.26). Catalysed by o-succinylbenzoate---CoA ligase: menE (TW121).
Step 6: 2-Succinylbenzoyl-CoA <=> 1,4-Dihydroxy-2-naphthoyl-CoA. 2-Succinylbenzoyl-CoA <=> 1,4-Dihydroxy-2-naphthoyl-CoA + H2O (R07263, EC 4.1.3.36). Catalysed by naphthoate synthase: menB (TW120).
Step 7: 1,4-Dihydroxy-2-naphthoyl-CoA <=> 1,4-Dihydroxy-2-naphthoate. Reaction R07262. No gene is listed for this step.
Step 8: 1,4-Dihydroxy-2-naphthoate + all-trans-Polyprenyl diphosphate <=> Demethylmenaquinol. all-trans-Polyprenyl diphosphate + 1,4-Dihydroxy-2-naphthoate <=> Demethylmenaquinol + Diphosphate + CO2 (R10757, EC 2.5.1.74). Catalysed by 1,4-dihydroxy-2-naphthoate polyprenyltransferase: menA (TW080).
Step 9: Demethylmenaquinol <=> Menaquinol. Demethylmenaquinol + S-Adenosyl-L-methionine <=> Menaquinol + S-Adenosyl-L-homocysteine (R09736, EC 2.1.1.163). Catalysed by demethylmenaquinone methyltransferase / 2-methoxy-6-polyprenyl-1,4-benzoquinol methylase: TW063.

[Shikimate pathway, phosphoenolpyruvate + erythrose-4P => chorismate (module M00022, partly present)]
Step 1: Phosphoenolpyruvate + D-Erythrose 4-phosphate <=> 2-Dehydro-3-deoxy-D-arabino-heptonate 7-phosphate. Phosphoenolpyruvate + D-Erythrose 4-phosphate + H2O <=> 2-Dehydro-3-deoxy-D-arabino-heptonate 7-phosphate + Orthophosphate (R01826, EC 2.5.1.54). Catalysed by 3-deoxy-7-phosphoheptulonate synthase: aroH (TW556).
Step 2: 2-Dehydro-3-deoxy-D-arabino-heptonate 7-phosphate <=> 3-Dehydroquinate. 2-Dehydro-3-deoxy-D-arabino-heptonate 7-phosphate <=> 3-Dehydroquinate + Orthophosphate (R03083, EC 4.2.3.4). Catalysed by 3-dehydroquinate synthase: aroB (TW399).
Step 3: 3-Dehydroquinate <=> 3-Dehydroshikimate. 3-Dehydroquinate <=> 3-Dehydroshikimate + H2O (R03084, EC 4.2.1.10). Catalysed by 3-dehydroquinate dehydratase II: aroQ (TW400).
Step 4: 3-Dehydroshikimate <=> Shikimate. Reaction R02413. No gene is listed for this step.
Step 5: Shikimate <=> Shikimate 3-phosphate. ATP + Shikimate <=> ADP + Shikimate 3-phosphate (R02412, EC 2.7.1.71). Catalysed by shikimate kinase: aroK (TW398).
Step 6: Shikimate 3-phosphate <=> 5-O-(1-Carboxyvinyl)-3-phosphoshikimate. Phosphoenolpyruvate + Shikimate 3-phosphate <=> Orthophosphate + 5-O-(1-Carboxyvinyl)-3-phosphoshikimate (R03460, EC 2.5.1.19). Catalysed by 3-phosphoshikimate 1-carboxyvinyltransferase: aroA (TW194).
Step 7: 5-O-(1-Carboxyvinyl)-3-phosphoshikimate <=> Chorismate. 5-O-(1-Carboxyvinyl)-3-phosphoshikimate <=> Chorismate + Orthophosphate (R01714, EC 4.2.3.5). Catalysed by chorismate synthase: aroC (TW397).

[De novo pyrimidine biosynthesis, glutamine (+ PRPP) => UMP (module M00051, partly present)]
Step 1: L-Glutamine <=> Carbamoyl phosphate. 2 ATP + L-Glutamine + HCO3- + H2O <=> 2 ADP + Orthophosphate + L-Glutamate + Carbamoyl phosphate (R00575, EC 6.3.5.5). Catalysed by carbamoyl-phosphate synthase large subunit: carB (TW404); carbamoyl-phosphate synthase small subunit: carA (TW403).
Step 2: Carbamoyl phosphate <=> N-Carbamoyl-L-aspartate. Carbamoyl phosphate + L-Aspartate <=> Orthophosphate + N-Carbamoyl-L-aspartate (R01397, EC 2.1.3.2). Catalysed by aspartate carbamoyltransferase catalytic subunit: pyrB (TW576).
Step 3: N-Carbamoyl-L-aspartate <=> (S)-Dihydroorotate. (S)-Dihydroorotate + H2O <=> N-Carbamoyl-L-aspartate (R01993, EC 3.5.2.3). Catalysed by dihydroorotase: pyrC (TW402).
Step 4: (S)-Dihydroorotate <=> Orotate. (S)-Dihydroorotate + Quinone <=> Orotate + Hydroquinone (R01868, EC 1.3.5.2). Catalysed by dihydroorotate dehydrogenase: pyrD (TW532).
Step 5: Orotate + 5-Phospho-alpha-D-ribose 1-diphosphate <=> Orotidine 5'-phosphate. Orotidine 5'-phosphate + Diphosphate <=> Orotate + 5-Phospho-alpha-D-ribose 1-diphosphate (R01870, EC 2.4.2.10). Catalysed by orotate phosphoribosyltransferase: pyrE (TW755).
Step 6: Orotidine 5'-phosphate <=> UMP. Orotidine 5'-phosphate <=> UMP + CO2 (R00965, EC 4.1.1.23). Catalysed by orotidine-5'-phosphate decarboxylase: pyrF (TW405).

[Coenzyme A biosynthesis, pantothenate => CoA (module M00120, partly present)]
Step 1: Pantothenate <=> D-4'-Phosphopantothenate. ATP + Pantothenate <=> ADP + D-4'-Phosphopantothenate (R03018, EC 2.7.1.33). Catalysed by type I pantothenate kinase: coaA (TW156).
Step 2: D-4'-Phosphopantothenate <=> (R)-4'-Phosphopantothenoyl-L-cysteine. CTP + D-4'-Phosphopantothenate + L-Cysteine <=> CMP + Diphosphate + (R)-4'-Phosphopantothenoyl-L-cysteine (R04231, EC 6.3.2.5). Catalysed by phosphopantothenoylcysteine decarboxylase / phosphopantothenate---cysteine ligase: TW408.
Step 3: (R)-4'-Phosphopantothenoyl-L-cysteine <=> Pantetheine 4'-phosphate. (R)-4'-Phosphopantothenoyl-L-cysteine <=> Pantetheine 4'-phosphate + CO2 (R03269, EC 4.1.1.36). Catalysed by phosphopantothenoylcysteine decarboxylase / phosphopantothenate---cysteine ligase: TW408.
Step 4: Pantetheine 4'-phosphate <=> Dephospho-CoA. ATP + Pantetheine 4'-phosphate <=> Diphosphate + Dephospho-CoA (R03035, EC 2.7.7.3). Catalysed by pantetheine-phosphate adenylyltransferase: coaD (TW196).
Step 5: Dephospho-CoA <=> CoA. ATP + Dephospho-CoA <=> ADP + CoA (R00130, EC 2.7.1.24). Catalysed by dephospho-CoA kinase: coaE (TW478).

[Fatty acid biosynthesis, initiation (module M00082, partly present)]
Step 1: Acetyl-CoA <=> Malonyl-CoA. ATP + Acetyl-CoA + HCO3- <=> ADP + Orthophosphate + Malonyl-CoA (R00742, EC 6.4.1.2). Catalysed by acetyl-CoA/propionyl-CoA/long-chain acyl-CoA carboxylase, biotin carboxylase, biotin carboxyl carrier protein: TW020.
Step 2: Malonyl-CoA <=> Malonyl-[acyl-carrier protein]. Malonyl-CoA + Acyl-carrier protein <=> CoA + Malonyl-[acyl-carrier protein] (R01626, EC 2.3.1.39). Catalysed by [acyl-carrier-protein] S-malonyltransferase: fabD (TW516).
Step 3: From the substrate of step 1: Acetyl-CoA <=> Acetyl-[acyl-carrier protein]. Reaction R01624. No gene is listed for this step.
Step 4: Acetyl-[acyl-carrier protein] + Malonyl-[acyl-carrier protein] <=> Acetoacetyl-[acp]. Acetyl-[acyl-carrier protein] + Malonyl-[acyl-carrier protein] <=> Acetoacetyl-[acp] + CO2 + Acyl-carrier protein (R04355, EC 2.3.1.179). Catalysed by 3-oxoacyl-[acyl-carrier-protein] synthase II: fabF (TW519).
Alternative to steps 3-4: Acetyl-CoA + Malonyl-[acyl-carrier protein] <=> Acetoacetyl-[acp]. Acetyl-CoA + Malonyl-[acyl-carrier protein] <=> Acetoacetyl-[acp] + CoA + CO2 (R10707, EC 2.3.1.180). Catalysed by 3-oxoacyl-[acyl-carrier-protein] synthase III: fabH (TW517).

[C10-C20 isoprenoid biosynthesis, bacteria (module M00364, partly present)]
Step 1: Dimethylallyl diphosphate + Isopentenyl diphosphate <=> Geranyl diphosphate. Dimethylallyl diphosphate + Isopentenyl diphosphate <=> Diphosphate + Geranyl diphosphate (R01658, EC 2.5.1.1). Catalysed by geranylgeranyl diphosphate synthase, type I: TW554.
Step 2: Geranyl diphosphate + Isopentenyl diphosphate <=> trans,trans-Farnesyl diphosphate. Geranyl diphosphate + Isopentenyl diphosphate <=> Diphosphate + trans,trans-Farnesyl diphosphate (R02003, EC 2.5.1.10). Catalysed by geranylgeranyl diphosphate synthase, type I: TW554.
Step 3: trans,trans-Farnesyl diphosphate + Isopentenyl diphosphate <=> Geranylgeranyl diphosphate. trans,trans-Farnesyl diphosphate + Isopentenyl diphosphate <=> Diphosphate + Geranylgeranyl diphosphate (R02061, EC 2.5.1.29). Catalysed by geranylgeranyl diphosphate synthase, type I: TW554.

[C1-unit interconversion, prokaryotes (module M00140, partly present)]
Step 1: Tetrahydrofolate <=> 5,10-Methylenetetrahydrofolate. 5,10-Methylenetetrahydrofolate + Glycine + H2O <=> Tetrahydrofolate + L-Serine (R00945, EC 2.1.2.1). Catalysed by glycine hydroxymethyltransferase: glyA (TW655).
Step 2: 5,10-Methylenetetrahydrofolate <=> 5,10-Methenyltetrahydrofolate. 5,10-Methylenetetrahydrofolate + NADP+ <=> 5,10-Methenyltetrahydrofolate + NADPH (R01220, EC 1.5.1.5). Catalysed by methylenetetrahydrofolate dehydrogenase (NADP+) / methenyltetrahydrofolate cyclohydrolase: folD (TW653).
Step 3: 5,10-Methenyltetrahydrofolate <=> 10-Formyltetrahydrofolate. 5,10-Methenyltetrahydrofolate + H2O <=> 10-Formyltetrahydrofolate + H+ (R01655, EC 3.5.4.9). Catalysed by methylenetetrahydrofolate dehydrogenase (NADP+) / methenyltetrahydrofolate cyclohydrolase: folD.
Step 4: 10-Formyltetrahydrofolate <=> Tetrahydrofolate. Reaction R00943. No gene is listed for this step.

[Pantothenate biosynthesis, valine/L-aspartate => pantothenate (module M00119, partly present)]
Step 1: L-Valine <=> 3-Methyl-2-oxobutanoic acid. Reaction R01214 (ilvE), as in step 5 of module M00019.
Step 2: 3-Methyl-2-oxobutanoic acid <=> 2-Dehydropantoate. 5,10-Methylenetetrahydrofolate + 3-Methyl-2-oxobutanoic acid + H2O <=> Tetrahydrofolate + 2-Dehydropantoate (R01226, EC 2.1.2.11). Catalysed by 3-methyl-2-oxobutanoate hydroxymethyltransferase: panB (TW510).
Step 3: 2-Dehydropantoate <=> (R)-Pantoate. Reaction R02472. No gene is listed for this step.
Step 4: New starting compound: L-Aspartate <=> beta-Alanine. Reaction R00489. No gene is listed for this step.
Step 5: (R)-Pantoate + beta-Alanine <=> Pantothenate. ATP + (R)-Pantoate + beta-Alanine <=> AMP + Diphosphate + Pantothenate (R02473, EC 6.3.2.1). Catalysed by pantoate--beta-alanine ligase: panC (TW073).

[Ascorbate degradation, ascorbate => D-xylulose-5P (module M00550, partly present)]
Step 1: Ascorbate <=> L-Ascorbate 6-phosphate. Reaction R07671. No gene is listed for this step.
Step 2: L-Ascorbate 6-phosphate <=> 3-Dehydro-L-gulonate 6-phosphate. Reaction R07677. No gene is listed for this step.
Step 3: 3-Dehydro-L-gulonate 6-phosphate <=> L-Xylulose 5-phosphate. 3-Dehydro-L-gulonate 6-phosphate + H+ <=> L-Xylulose 5-phosphate + CO2 (R07125, EC 4.1.1.85). Catalysed by 3-dehydro-L-gulonate-6-phosphate decarboxylase: sgaH (TW671).
Step 4: L-Xylulose 5-phosphate <=> L-Ribulose 5-phosphate. L-Ribulose 5-phosphate <=> L-Xylulose 5-phosphate (R03244, EC 5.1.3.22). Catalysed by L-ribulose-5-phosphate 3-epimerase: sgaU (TW670).
Step 5: L-Ribulose 5-phosphate <=> D-Xylulose 5-phosphate (R05850, EC 5.1.3.4). Catalysed by L-ribulose-5-phosphate 4-epimerase: sgaE (TW669).

[Tyrosine biosynthesis, chorismate => HPP => tyrosine (module M00025, partly present)]
Step 1: Chorismate <=> Prephenate (R01715, EC 5.4.99.5). Catalysed by chorismate mutase: TW802.
Step 2: Prephenate <=> 3-(4-Hydroxyphenyl)pyruvate. Prephenate + NAD+ <=> 3-(4-Hydroxyphenyl)pyruvate + CO2 + NADH + H+ (R01728, EC 1.3.1.12). Catalysed by prephenate dehydrogenase: TW060.
Step 3: 3-(4-Hydroxyphenyl)pyruvate <=> L-Tyrosine. Reaction R00734. No gene is listed for this step.

[Guanine ribonucleotide degradation, GMP => Urate (module M00959, partly present)]
Step 1: GMP <=> Guanosine. GMP + H2O <=> Guanosine + Orthophosphate (R01227, EC 3.1.3.5). Catalysed by 5'-nucleotidase: nagD (TW754).
Step 2: Guanosine <=> Guanine. Guanosine + Orthophosphate <=> Guanine + alpha-D-Ribose 1-phosphate (R02147, EC 2.4.2.1). Catalysed by purine-nucleoside phosphorylase: punA (TW018).
Step 3: Guanine <=> Xanthine. Reaction R01676. No gene is listed for this step.
Step 4: Xanthine <=> Urate. Reaction R02103 or R02107. No gene is listed for this step.

[Further reactions]
Acetoacetyl-[acp] <=> (3R)-3-Hydroxybutanoyl-[acyl-carrier protein]. (3R)-3-Hydroxybutanoyl-[acyl-carrier protein] + NADP+ <=> Acetoacetyl-[acp] + NADPH + H+ (R04533, EC 1.1.1.100). Catalysed by 3-oxoacyl-[acyl-carrier protein] reductase: fabG (TW459).
Butyryl-[acp] + Malonyl-[acyl-carrier protein] <=> 3-Oxohexanoyl-[acp]. Butyryl-[acp] + Malonyl-[acyl-carrier protein] <=> 3-Oxohexanoyl-[acp] + CO2 + Acyl-carrier protein (R04952, EC 2.3.1.179). Catalysed by 3-oxoacyl-[acyl-carrier-protein] synthase II: fabF.
3-Oxohexanoyl-[acp] <=> (3R)-3-Hydroxyhexanoyl-[acyl-carrier protein]. (3R)-3-Hydroxyhexanoyl-[acyl-carrier protein] + NADP+ <=> 3-Oxohexanoyl-[acp] + NADPH + H+ (R04953, EC 1.1.1.100). Catalysed by 3-oxoacyl-[acyl-carrier protein] reductase: fabG.
Hexanoyl-[acp] + Malonyl-[acyl-carrier protein] <=> 3-Oxooctanoyl-[acp]. Hexanoyl-[acp] + Malonyl-[acyl-carrier protein] <=> 3-Oxooctanoyl-[acp] + CO2 + Acyl-carrier protein (R04957, EC 2.3.1.179). Catalysed by 3-oxoacyl-[acyl-carrier-protein] synthase II: fabF.
3-Oxooctanoyl-[acp] <=> (3R)-3-Hydroxyoctanoyl-[acyl-carrier protein]. (3R)-3-Hydroxyoctanoyl-[acyl-carrier protein] + NADP+ <=> 3-Oxooctanoyl-[acp] + NADPH + H+ (R04536, EC 1.1.1.100). Catalysed by 3-oxoacyl-[acyl-carrier protein] reductase: fabG.
Octanoyl-[acp] + Malonyl-[acyl-carrier protein] <=> 3-Oxodecanoyl-[acp]. Octanoyl-[acp] + Malonyl-[acyl-carrier protein] <=> 3-Oxodecanoyl-[acp] + CO2 + Acyl-carrier protein (R04960, EC 2.3.1.179). Catalysed by 3-oxoacyl-[acyl-carrier-protein] synthase II: fabF.
3-Oxodecanoyl-[acp] <=> (3R)-3-Hydroxydecanoyl-[acyl-carrier protein]. (3R)-3-Hydroxydecanoyl-[acyl-carrier protein] + NADP+ <=> 3-Oxodecanoyl-[acp] + NADPH (R04534, EC 1.1.1.100). Catalysed by 3-oxoacyl-[acyl-carrier protein] reductase: fabG.
Decanoyl-[acp] + Malonyl-[acyl-carrier protein] <=> 3-Oxododecanoyl-[acp]. Decanoyl-[acp] + Malonyl-[acyl-carrier protein] <=> 3-Oxododecanoyl-[acp] + CO2 + Acyl-carrier protein (R04963, EC 2.3.1.179). Catalysed by 3-oxoacyl-[acyl-carrier-protein] synthase II: fabF.
3-Oxododecanoyl-[acp] <=> (3R)-3-Hydroxydodecanoyl-[acyl-carrier protein]. (3R)-3-Hydroxydodecanoyl-[acyl-carrier protein] + NADP+ <=> 3-Oxododecanoyl-[acp] + NADPH + H+ (R04964, EC 1.1.1.100). Catalysed by 3-oxoacyl-[acyl-carrier protein] reductase: fabG.
Dodecanoyl-[acyl-carrier protein] + Malonyl-[acyl-carrier protein] <=> 3-Oxotetradecanoyl-[acp]. Dodecanoyl-[acyl-carrier protein] + Malonyl-[acyl-carrier protein] <=> 3-Oxotetradecanoyl-[acp] + CO2 + Acyl-carrier protein (R04726, EC 2.3.1.179). Catalysed by 3-oxoacyl-[acyl-carrier-protein] synthase II: fabF.
3-Oxotetradecanoyl-[acp] <=> (3R)-3-Hydroxytetradecanoyl-[acyl-carrier protein]. (3R)-3-Hydroxytetradecanoyl-[acyl-carrier protein] + NADP+ <=> 3-Oxotetradecanoyl-[acp] + NADPH + H+ (R04566, EC 1.1.1.100). Catalysed by 3-oxoacyl-[acyl-carrier protein] reductase: fabG.
Tetradecanoyl-[acp] + Malonyl-[acyl-carrier protein] <=> 3-Oxohexadecanoyl-[acp]. Tetradecanoyl-[acp] + Malonyl-[acyl-carrier protein] <=> 3-Oxohexadecanoyl-[acp] + CO2 + Acyl-carrier protein (R04968, EC 2.3.1.179). Catalysed by 3-oxoacyl-[acyl-carrier-protein] synthase II: fabF.
3-Oxohexadecanoyl-[acp] <=> (3R)-3-Hydroxypalmitoyl-[acyl-carrier protein]. (3R)-3-Hydroxypalmitoyl-[acyl-carrier protein] + NADP+ <=> 3-Oxohexadecanoyl-[acp] + NADPH + H+ (R04543, EC 1.1.1.100). Catalysed by 3-oxoacyl-[acyl-carrier protein] reductase: fabG.
Propanoyl-CoA <=> (S)-Methylmalonyl-CoA. ATP + Propanoyl-CoA + HCO3- <=> ADP + Orthophosphate + (S)-Methylmalonyl-CoA (R01859, EC 6.4.1.3). Catalysed by acetyl-CoA/propionyl-CoA/long-chain acyl-CoA carboxylase, biotin carboxylase, biotin carboxyl carrier protein: TW020; propionyl-CoA/long-chain acyl-CoA carboxylase carboxyl transferase subunit: pccB (TW025).
Pyruvate <=> Oxaloacetate. ATP + Pyruvate + HCO3- <=> ADP + Orthophosphate + Oxaloacetate (R00344, EC 6.4.1.1). Catalysed by pyruvate carboxylase: pyc (TW647).
L-Methionine <=> S-Adenosyl-L-methionine. Orthophosphate + Diphosphate + S-Adenosyl-L-methionine <=> ATP + L-Methionine + H2O (R00177, EC 2.5.1.6). Catalysed by S-adenosylmethionine synthetase: metK (TW409).
alpha-D-Glucose <=> alpha-D-Glucose 6-phosphate. ATP + alpha-D-Glucose <=> ADP + alpha-D-Glucose 6-phosphate (R01786, EC 2.7.1.2). Catalysed by glucokinase: glk (TW558).
Dolichyl phosphate D-mannose + [Protein]-L-serine <=> (Man)1 (Ser/Thr)1. Dolichyl phosphate D-mannose + [Protein]-L-serine <=> Dolichyl phosphate + G13027 (R07620, EC 2.4.1.109). Catalysed by dolichyl-phosphate-mannose-protein mannosyltransferase: TW132.
5-Aminopentanoate <=> 5-Oxopentanoate. 5-Aminopentanoate + 2-Oxoglutarate <=> 5-Oxopentanoate + L-Glutamate (R02274, EC 2.6.1.48). Catalysed by 4-aminobutyrate aminotransferase / (S)-3-amino-2-methylpropionate transaminase / 5-aminovalerate transaminase: gabT (TW652).
2-Phosphoglycolate <=> Glycolate. 2-Phosphoglycolate + H2O <=> Glycolate + Orthophosphate (R01334, EC 3.1.3.18). Catalysed by phosphoglycolate phosphatase: TW782.
Malonyl-[acp] methyl ester <=> 3-Ketoglutaryl-[acp] methyl ester. Malonyl-[acp] methyl ester + Malonyl-[acyl-carrier protein] <=> 3-Ketoglutaryl-[acp] methyl ester + CO2 + Acyl-carrier protein (R10115, EC 2.3.1.179). Catalysed by 3-oxoacyl-[acyl-carrier-protein] synthase II: fabF.
3-Ketoglutaryl-[acp] methyl ester <=> 3-Hydroxyglutaryl-[acp] methyl ester. 3-Ketoglutaryl-[acp] methyl ester + NADPH + H+ <=> 3-Hydroxyglutaryl-[acp] methyl ester + NADP+ (R10116, EC 1.1.1.100). Catalysed by 3-oxoacyl-[acyl-carrier protein] reductase: fabG.
Glutaryl-[acp] methyl ester <=> 3-Ketopimeloyl-[acp] methyl ester. Glutaryl-[acp] methyl ester + Malonyl-[acyl-carrier protein] <=> 3-Ketopimeloyl-[acp] methyl ester + CO2 + Acyl-carrier protein (R10119, EC 2.3.1.179). Catalysed by 3-oxoacyl-[acyl-carrier-protein] synthase II: fabF.
3-Ketopimeloyl-[acp] methyl ester <=> 3-Hydroxypimeloyl-[acp] methyl ester. 3-Ketopimeloyl-[acp] methyl ester + NADPH + H+ <=> 3-Hydroxypimeloyl-[acp] methyl ester + NADP+ (R10120, EC 1.1.1.100). Catalysed by 3-oxoacyl-[acyl-carrier protein] reductase: fabG.
2-Methoxy-6-all-trans-polyprenyl-1,4-benzoquinol <=> 5-Methoxy-2-methyl-3-(all-trans-polyprenyl)benzene-1,4-diol. S-Adenosyl-L-methionine + 2-Methoxy-6-all-trans-polyprenyl-1,4-benzoquinol <=> S-Adenosyl-L-homocysteine + 5-Methoxy-2-methyl-3-(all-trans-polyprenyl)benzene-1,4-diol (R09737, EC 2.1.1.201). Catalysed by demethylmenaquinone methyltransferase / 2-methoxy-6-polyprenyl-1,4-benzoquinol methylase: TW063.
L-Homocysteine <=> L-Methionine. 5-Methyltetrahydropteroyltri-L-glutamate + L-Homocysteine <=> Tetrahydropteroyltri-L-glutamate + L-Methionine (R04405, EC 2.1.1.14). Catalysed by 5-methyltetrahydropteroyltriglutamate--homocysteine methyltransferase: metT (TW610).
trans-Cinnamate <=> cis-3-(3-Carboxyethenyl)-3,5-cyclohexadiene-1,2-diol. trans-Cinnamate + Oxygen + NADH + H+ <=> cis-3-(3-Carboxyethenyl)-3,5-cyclohexadiene-1,2-diol + NAD+ (R06783, EC 1.14.12.19). Catalysed by 3-phenylpropionate/trans-cinnamate dioxygenase ferredoxin component: TW436.
Coproporphyrin III <=> Fe-coproporphyrin III. Fe-coproporphyrin III + 2 H+ <=> Coproporphyrin III + Fe2+ (R11329, EC 4.99.1.9). Catalysed by protoporphyrin/coproporphyrin ferrochelatase: hemH.
Nicotinate D-ribonucleotide <=> Deamino-NAD+. ATP + Nicotinate D-ribonucleotide <=> Diphosphate + Deamino-NAD+ (R03005, EC 2.7.7.18). Catalysed by nicotinate-nucleotide adenylyltransferase: nadD (TW296).
Deamino-NAD+ <=> NAD+. ATP + Deamino-NAD+ + Ammonia <=> AMP + Diphosphate + NAD+ (R00189, EC 6.3.1.5). Catalysed by NAD+ synthase: nadE (TW365).
L-Leucine <=> 4-Methyl-2-oxopentanoate. L-Leucine + 2-Oxoglutarate <=> 4-Methyl-2-oxopentanoate + L-Glutamate (R01090, EC 2.6.1.42). Catalysed by branched-chain amino acid aminotransferase: ilvE.
4-Methyl-2-oxopentanoate + Thiamin diphosphate <=> 3-Methyl-1-hydroxybutyl-ThPP + CO2 (R07601, EC 1.2.4.4). Catalysed by 2-oxoisovalerate dehydrogenase E1 component subunit alpha: pdhA (TW799); 2-oxoisovalerate dehydrogenase E1 component subunit beta: pdhB (TW798).
3-Methyl-1-hydroxybutyl-ThPP + Enzyme N6-(lipoyl)lysine <=> [Dihydrolipoyllysine-residue (2-methylpropanoyl)transferase] S-(3-methylbutanoyl)dihydrolipoyllysine + Thiamin diphosphate (R07602, EC 1.2.4.4). Catalysed by 2-oxoisovalerate dehydrogenase E1 component subunit alpha: pdhA; 2-oxoisovalerate dehydrogenase E1 component subunit beta: pdhB.
[Dihydrolipoyllysine-residue (2-methylpropanoyl)transferase] S-(3-methylbutanoyl)dihydrolipoyllysine <=> 3-Methylbutanoyl-CoA + Enzyme N6-(dihydrolipoyl)lysine. 3-Methylbutanoyl-CoA + Enzyme N6-(dihydrolipoyl)lysine <=> CoA + [Dihydrolipoyllysine-residue (2-methylpropanoyl)transferase] S-(3-methylbutanoyl)dihydrolipoyllysine (R04097, EC 2.3.1.168). Catalysed by 2-oxoisovalerate dehydrogenase E2 component (dihydrolipoyl transacylase): pdhC (TW797).
Enzyme N6-(dihydrolipoyl)lysine <=> Enzyme N6-(lipoyl)lysine. Enzyme N6-(dihydrolipoyl)lysine + NAD+ <=> Enzyme N6-(lipoyl)lysine + NADH + H+ (R07618, EC 1.8.1.4). Catalysed by dihydrolipoyl dehydrogenase: acoL.
Anthraniloyl-CoA <=> 2-Methylquinolin-4-ol. Anthraniloyl-CoA + 2 Malonyl-CoA <=> 2-Methylquinolin-4-ol + 3 CO2 + 3 CoA (R12049, EC 2.3.1.-). Catalysed by acyl carrier protein: acp (TW518).
2-Dehydro-3-deoxy-D-gluconate <=> 2-Dehydro-3-deoxy-6-phospho-D-gluconate. ATP + 2-Dehydro-3-deoxy-D-gluconate <=> ADP + 2-Dehydro-3-deoxy-6-phospho-D-gluconate (R01541, EC 2.7.1.45). Catalysed by 2-dehydro-3-deoxygluconokinase: TW668.
IMP <=> Inosine. IMP + H2O <=> Inosine + Orthophosphate (R01126, EC 3.1.3.5). Catalysed by 5'-nucleotidase: nagD.
AMP <=> Adenosine. AMP + H2O <=> Adenosine + Orthophosphate (R00183, EC 3.1.3.5). Catalysed by 5'-nucleotidase: nagD.
Inosine <=> Hypoxanthine. Inosine + Orthophosphate <=> Hypoxanthine + alpha-D-Ribose 1-phosphate (R01863, EC 2.4.2.1). Catalysed by purine-nucleoside phosphorylase: punA.
Thiamine <=> Thiamin diphosphate. ATP + Thiamine <=> AMP + Thiamin diphosphate (R00619, EC 2.7.6.2). Catalysed by thiamine pyrophosphokinase: TW008.
L-Threonine <=> 2-Oxobutanoate. L-Threonine <=> 2-Oxobutanoate + Ammonia (R00996, EC 4.3.1.19). Catalysed by threonine dehydratase: tdcB (TW700).
Ammonia <=> L-Glutamine. ATP + L-Glutamate + Ammonia <=> ADP + Orthophosphate + L-Glutamine (R00253, EC 6.3.1.2). Catalysed by glutamine synthetase: glnA (TW509).
Very-long-chain acyl-CoA <=> Very-long-chain alpha-carboxyacyl-CoA. ATP + Very-long-chain acyl-CoA + HCO3- <=> ADP + Orthophosphate + Very-long-chain alpha-carboxyacyl-CoA (R13256, EC 6.4.1.-). Catalysed by acetyl-CoA/propionyl-CoA/long-chain acyl-CoA carboxylase, biotin carboxylase, biotin carboxyl carrier protein: TW020; propionyl-CoA/long-chain acyl-CoA carboxylase carboxyl transferase subunit: pccB.
Chorismate <=> Anthranilate. Chorismate + Ammonia <=> Anthranilate + Pyruvate + H2O (R00985, EC 4.1.3.27). Catalysed by anthranilate synthase component I: trpE (TW384).
Chorismate <=> Anthranilate. Chorismate + L-Glutamine <=> Anthranilate + Pyruvate + L-Glutamate (R00986, EC 4.1.3.27). Catalysed by anthranilate synthase component I: trpE.
L-Serine <=> Pyruvate. L-Serine <=> Pyruvate + Ammonia (R00220, EC 4.3.1.19). Catalysed by threonine dehydratase: tdcB.
GlcNAc-pyrophosphoryldecaprenol + dTDP-L-rhamnose <=> Rhamnosyl-N-acetyl-glucosaminyl-decaprenyl diphosphate. dTDP-L-rhamnose + GlcNAc-pyrophosphoryldecaprenol <=> dTDP + Rhamnosyl-N-acetyl-glucosaminyl-decaprenyl diphosphate (R12077, EC 2.4.1.289). Catalysed by N-acetylglucosaminyl-diphospho-decaprenol L-rhamnosyltransferase: TW037.
(S)-1-Pyrroline-5-carboxylate <=> L-Proline. L-Proline + NADP+ <=> (S)-1-Pyrroline-5-carboxylate + NADPH + H+ (R01251, EC 1.5.1.2). Catalysed by pyrroline-5-carboxylate reductase: proC (TW764).
1-Acyl-sn-glycerol 3-phosphate <=> Phosphatidate. Phosphatidate + CoA <=> 1-Acyl-sn-glycerol 3-phosphate + Acyl-CoA (R02241, EC 2.3.1.51). Catalysed by 1-acyl-sn-glycerol-3-phosphate acyltransferase: TW557.
(S)-1-Pyrroline-5-carboxylate <=> L-Proline. L-Proline + NAD+ <=> (S)-1-Pyrroline-5-carboxylate + NADH + H+ (R01248, EC 1.5.1.2). Catalysed by pyrroline-5-carboxylate reductase: proC.
4-Aminobutanoate <=> Succinate semialdehyde. 4-Aminobutanoate + 2-Oxoglutarate <=> Succinate semialdehyde + L-Glutamate (R01648, EC 2.6.1.19). Catalysed by 4-aminobutyrate aminotransferase / (S)-3-amino-2-methylpropionate transaminase / 5-aminovalerate transaminase: gabT.
Phosphatidate <=> CDP-diacylglycerol. CTP + Phosphatidate <=> Diphosphate + CDP-diacylglycerol (R01799, EC 2.7.7.41). Catalysed by phosphatidate cytidylyltransferase: TW322.
D-Ribose 5-phosphate <=> 5-Phospho-alpha-D-ribose 1-diphosphate. ATP + D-Ribose 5-phosphate <=> AMP + 5-Phospho-alpha-D-ribose 1-diphosphate (R01049, EC 2.7.6.1). Catalysed by ribose-phosphate pyrophosphokinase: prsA (TW585).
D-Ribose 5-phosphate + D-Glyceraldehyde 3-phosphate + L-Glutamine <=> Pyridoxal phosphate. D-Ribose 5-phosphate + D-Glyceraldehyde 3-phosphate + L-Glutamine <=> Pyridoxal phosphate + L-Glutamate + 3 H2O + Orthophosphate (R10089, EC 4.3.3.6). Catalysed by pyridoxal 5'-phosphate synthase pdxS subunit: TW506; pyridoxal 5'-phosphate synthase pdxT subunit: TW505.
2-Oxoadipate <=> Glutaryl-CoA. 2-Oxoadipate + CoA + NAD+ <=> Glutaryl-CoA + CO2 + NADH + H+ (R01933, EC 1.2.1.-). Catalysed by dihydrolipoyl dehydrogenase: acoL.
